One subsystem of Published model iSB619, a genome-scale metabolic model of Staphylococcus aureus subsp. aureus N315: 2 reactions and 10 genes.
The model file names no subsystems; reactions are grouped by the subsystem or pathway that their identifiers have in BiGG, VMH, KEGG or MetaCyc, so a group may be only a fragment of its pathway.

1. Tag O reaction for initiation of teichoic acid
   2 H2O + UDP-N-acetyl-D-glucosamine → N-Acetyl-D-glucosamine + 2 H+ + Phosphate + UMP  (cytosol)

2. minor teichoic acid synthesis (n=30)
   30 H2O + 30 UDP-N-acetyl-D-galactosamine + 30 UDPglucose → 60 H+ + minor teichoic acid (acetylgalactosamine glucose phosphate, n=30) + 30 UDP + 30 UMP  (cytosol)
   Genes: SA0594 and SA0244 and (SA0595 or SA0243) and SA0597 and SA0593 and SA0596 and (SA0522 or SA0523) and SA0592

Genes: SA0594, SA0244, SA0595, SA0243, SA0597, SA0593, SA0596, SA0522, SA0523, SA0592

Subsystem: Cell wall biosynthesis